Others in Escherichia coli ETEC H10407
Subsystem of AGORA2 Escherichia coli ETEC H10407, a genome-scale metabolic model of Escherichia coli ETEC H10407, version 2.01. It holds 6 reactions and 8 genes.

- L-Carnitinyl-CoA <-> crotonobetainyl-CoA + H2O in the cytosol. Carnityl-CoA dehydratse (EC 4.2.1.149), encoded by ETEC_RS00200 or WP_001295419.1.
- 2,3-Dihydroxybenzoate + ATP + H+ -> (2,3-Dihydroxybenzoyl)adenylate + Diphosphate in the cytosol. 2,3-dihydroxybenzoate adenylate synthase (EC 2.7.7.58), encoded by ETEC_RS03345.
- L-Arginyl-Protein + H2O + H+ <-> Ammonium + Protein L-citrulline in the cytosol. Protein arginine iminohydrolase, encoded by ETEC_RS02980.
- NADP+ + Protein dithiol <-> H+ + NADPH + Protein disulfide in the cytosol. NADPH protein-disulfide oxidoreductase, encoded by ETEC_RS24415.
- ATP + Dephospho-CoA + H+ <-> Adenine + 2-(5-triphosphoribosyl)-3-dephospho-CoA in the cytosol. triphosphoribosyl-dephospho-CoA synthase, encoded by ETEC_RS14160 or WP_001295473.1.
- H2O + Peptide-L-methionine + Oxidized thioredoxin <-> Peptide-L-methionine (R)-S-oxide + Reduced thioredoxin in the cytosol. Peptide-methionine thioredoxin-disulfide S-oxidoreductase, encoded by ETEC_RS09850.